One subsystem of Ponti (uditakankananonononono/mega27-02-virtual-cell), a genome-scale metabolic model of an organism or community that the file does not name: 4 reactions and 1 gene.
The model file names no subsystems; reactions are grouped by the subsystem or pathway that their identifiers have in BiGG, VMH, KEGG or MetaCyc, so a group may be only a fragment of its pathway.

reaction | equation | compartment | EC | gene rule | PMID
PPPM | 3 H+ + Phosphoenolpyruvate <=> 3-Phosphonopyruvate | cytosol | - | - | -
P3PCL | 3-Phosphonopyruvate <=> Phosphonoacetaldehyde + CO2 + 2 H+ | cytosol | - | - | -
PHHL2 | Phosphonoacetaldehyde + H2O + H+ + Nicotinamide adenine dinucleotide => Nicotinamide adenine dinucleotide - reduced + Phosphonoacetate | cytosol | - | CA264_09240 | -
PHHL | H2O + Phosphonoacetate <=> Acetate + 3 H+ + Phosphate | cytosol | - | - | -

Subsystem: Phosphonate and phosphate metabolism